iPSC_DA (opencobra/cobratoolbox): Linoleate metabolism
Organism: Homo sapiens
8 reactions and 31 genes.

reaction | equation | compartment | EC | gene rule | PMID
RE3413C: RE3413 | 4-Hydroxy-2-Nonenal <-> 3,4-Epoxynonanal | cytosol | - | - | -
RE3417C: RE3417 | 1-Hydroperoxy-8-Carboxyoctyl 3,4-Epoxynon-(2E)-Enyl Ether <-> H+ + 3,4-Epoxynonanal + Azelaic Acid | cytosol | - | - | -
RE3420C: RE3420 | 1-Hydroperoxy-8-Carboxyoctyl 3,4-Epoxynon-(2E)-Enyl Ether <-> 3 H+ + 4-Oxo-2-Nonenal + Azelaic Acid | cytosol | - | - | -
RE2346C: RE2346 | 4-Hydroperoxy-2-Nonenal <-> H2O + 4-Oxo-2-Nonenal | cytosol | - | - | -
HMR_2440: Linoleate 13S-Lipoxygenase | Oxygen + Linoleate -> 13-L-Hydroperoxylinoleic Acid | cytosol | - | ALOX15 or ALOX15B | -
RE3411C: RE3411 | H2O + 13-L-Hydroperoxylinoleic Acid <-> 4-Hydroperoxy-2-Nonenal + Nonanoic Acid | cytosol | - | - | -
HMR_2457: Unspecific Monooxygenase | Oxygen + H+ + NADPH + Linoleate -> H2O + NADP+ + (9Z)-12,13-Epoxyoctadecenoic acid (12(13)-EpOME) | cytosol | - | CYP3A43 or CYP2D6 or CYP3A5 or CYP2C18 or CYP2E1 or CYP2J2 or CYP19A1 or CYP1B1 or CYP2C9 or CYP2C8 or CYP1A1 or CYP1A2 or CYP4B1 or CYP2U1 or CYP3A4 or CYP3A7 or CYP2C19 or CYP2S1 or CYP4F11 or CYP4Z1 or CYP4F12 or CYP4X1 or CYP4F8 or CYP2B6 or CYP2F1 or CYP2A13 or CYP2A7 or CYP2A6 | -
RE3258C: Microsomal Epoxide Hydrolase | H2O + (9Z)-12,13-Epoxyoctadecenoic acid (12(13)-EpOME) <-> 12,13-Hydroxyoctadec-9(Z)-Enoate | cytosol | - | EPHX2 | -